One subsystem of Diaphorobacter-nitroreducens (paromita98/RECONSTRUCTION-OF-GENOME-SCALE-METABOLIC-MODEL), a genome-scale metabolic model of Diaphorobacter nitroreducens: 7 reactions and 6 genes.

reaction | equation | compartment | EC | gene rule | PMID
Pyruvaldehyde:NAD+ oxidoreductase | H2O + NAD + 2-Oxopropanal => 2 H+ + Pyruvate + NADH | cytosol | 1.2.1.22 | NZ_CP016278_1_1146172_1147626 or NZ_CP016278_1_1242320_1243795 or NZ_CP016278_1_2094770_2096209 or NZ_CP016278_1_2209637_2208204 or NZ_CP016278_1_747386_745956 | -
(S)-lactaldehyde:NAD+ oxidoreductase | H2O + NAD + L-Lactaldehyde => 2 H+ + NADH + L-Lactate | cytosol | 1.2.1.21 | NZ_CP016278_1_1146172_1147626 or NZ_CP016278_1_1242320_1243795 or NZ_CP016278_1_2094770_2096209 or NZ_CP016278_1_2209637_2208204 or NZ_CP016278_1_747386_745956 | -
L-Rhamnofuranose:NAD+ 1-oxidoreductase | NAD + L-Rhamnofuranose <=> H+ + NADH + L-Rhamno-1,4-lactone | cytosol | 1.1.1.173 | NZ_CP016278_1_582272_581517 | -
L-rhamno-1,4-lactone lactonohydrolase | H2O + L-Rhamno-1,4-lactone <=> H+ + L-Rhamnonate | cytosol | 3.1.1.65 | - | -
L-Rhamnonate hydro-lyase | L-Rhamnonate => H2O + 2-Dehydro-3-deoxy-L-rhamnonate | cytosol | 4.2.1.90 | - | -
L-fucose:NAD+ 1-oxidoreductase | NAD + L-Fucose <=> H+ + NADH + L-Fucono-1,5-lactone | cytosol | 1.1.1.173 | NZ_CP016278_1_582272_581517 | -
L-fuconolactone hydrolase | H2O + L-Fucono-1,5-lactone => H+ + L-Fuconate | cytosol | 3.1.1.65 | - | -

Genes: NZ_CP016278_1_1146172_1147626, NZ_CP016278_1_1242320_1243795, NZ_CP016278_1_2094770_2096209, NZ_CP016278_1_2209637_2208204, NZ_CP016278_1_747386_745956, NZ_CP016278_1_582272_581517

Subsystem: L-rhamnose degradation II